Path2Models BMID000000142364: Nitrotoluene degradation
Organism: Helicobacter pylori SNT49
1 reaction and 4 genes.
The model assigns no subsystems; reactions are grouped by the KEGG pathway of their KEGG reaction, so a group may be only a fragment of its pathway. Arrows are two-way because the pipeline did not curate directions.

1. R08034, EC 1.12.7.2, 1.12.99.6, 1.2.7.1, 1.2.7.4, 1.2.99.2, 2.1.1.245
   2,4-Diamino-6-nitrotoluene <-> 2,4-Diamino-6-hydroxylaminotoluene  (intracellular)
   Genes: HPSNT_05500 or HPSNT_05505 or HPSNT_05510 or HPSNT_05515